Brassinosteroid biosynthesis in an organism or community that the file does not name
Subsystem of KEGGModel (opencobra/cobratoolbox), a genome-scale metabolic model of an organism or community that the file does not name. It holds 38 reactions.
The model file names no subsystems; reactions are grouped by the subsystem or pathway that their identifiers have in BiGG, VMH, KEGG or MetaCyc, so a group may be only a fragment of its pathway.

1. 3-oxosteroid Delta5-Delta4-isomerase (R07427)
   Campesterol ⇌ Campest-4-en-3beta-ol  (cytosol)

2. 3beta-hydroxy-Delta5-steroid:NAD+ 3-oxidoreductase (R07428)
   NAD+ + Campest-4-en-3beta-ol ⇌ H+ + NADH + Campest-4-en-3-one  (cytosol)

3. Campest-4-en-3-one,NADPH:steroid 5alpha-reductase (R07429)
   NADPH + Campest-4-en-3-one ⇌ NADP+ + 5alpha-Campestan-3-one  (cytosol)

4. 5alpha-Campestan-3-one,NADPH:brassinosteroid C22alpha-hydroxylase (R07453)
   O2 + NADPH + 5alpha-Campestan-3-one ⇌ H2O + NADP+ + 22alpha-Hydroxy-5alpha-campestan-3-one  (cytosol)

5. 22alpha-Hydroxy-campest-4-en-3-one,NADPH:steroid 5alpha-reductase (R07447)
   NADPH + 22alpha-Hydroxy-campest-4-en-3-one ⇌ NADP+ + 22alpha-Hydroxy-5alpha-campestan-3-one  (cytosol)

6. rxn07304 (R07472)
   22alpha-Hydroxy-5alpha-campestan-3-one ⇌ 6-Deoxocathasterone  (cytosol)

7. 6-Deoxocathasterone:brassinosteroid C23alpha-hydroxylase (R07448)
   O2 + 6-Deoxocathasterone ⇌ H2O + 6-Deoxoteasterone  (cytosol)

8. 6-Deoxoteasterone:brassinosteroid C3-oxidoreductase (R07449)
   6-Deoxoteasterone ⇌ 3-Dehydro-6-deoxoteasterone  (cytosol)

9. 3-Dehydro-6-deoxoteasterone:brassinosteroid C6-oxidase (R07457)
   O2 + 3-Dehydro-6-deoxoteasterone ⇌ H2O + 3-Dehydroteasterone  (cytosol)

10. Teasterone:brassinosteroid C3-oxidoreductase (R07444)
   Teasterone ⇌ 3-Dehydroteasterone  (cytosol)

11. rxn07301 (R07469)
   3-Dehydroteasterone ⇌ Typhasterol  (cytosol)

12. 6-Deoxotyphasterol:brassinosteroid C6-oxidase (R07458)
   O2 + 6-Deoxotyphasterol ⇌ H2O + Typhasterol  (cytosol)

13. rxn07302 (R07470)
   O2 + AH2 + Typhasterol ⇌ H2O + A + Castasterone  (cytosol)

14. 6-Deoxo-cathasterone:brassinosteroid C23alpha-hydroxylase (R07431)
   O2 + AH2 + Cathasterone ⇌ H2O + A + Teasterone  (cytosol)

15. rxn07299 (R07467)
   O2 + AH2 + Campestanol ⇌ H2O + A + 6alpha-Hydroxycampestanol  (cytosol)

16. rxn07300 (R07468)
   6alpha-Hydroxycampestanol ⇌ 6-Oxocampestanol  (cytosol)

17. 6-Oxocampestanol,NADPH:brassinosteroid C22alpha-hydroxylase (R07430)
   O2 + NADPH + 6-Oxocampestanol ⇌ H2O + NADP+ + Cathasterone  (cytosol)

18. 6-Deoxoteasterone:brassinosteroid C6-oxidase (R07455)
   O2 + 6-Deoxoteasterone ⇌ H2O + Teasterone  (cytosol)

19. teasterone,reduced-flavoprotein:oxygen oxidoreductase(lactone-forming) (R08840)
   O2 + Reduced flavoprotein + Teasterone ⇌ H2O + Oxidized flavoprotein + 7-Oxateasterone  (cytosol)

20. typhasterol,reduced-flavoprotein:oxygen oxidoreductase(lactone-forming) (R08841)
   O2 + Reduced flavoprotein + Typhasterol ⇌ H2O + Oxidized flavoprotein + 7-Oxatyphasterol  (cytosol)

21. R08842
   7-Oxateasterone ⇌ 7-Oxatyphasterol  (cytosol)

22. rxn07284 (R07451)
   6alpha-Hydroxy-castasterone ⇌ Castasterone  (cytosol)

23. rxn07303 (R07471)
   Castasterone ⇌ Brassinolide  (cytosol)

24. rxn07305 (R07473)
   3-Dehydro-6-deoxoteasterone ⇌ 6-Deoxotyphasterol  (cytosol)

25. rxn07306 (R07474)
   O2 + 6-Deoxotyphasterol ⇌ H2O + 6-Deoxocastasterone  (cytosol)

26. 6-Deoxocastasterone:brassinosteroid C6-oxidase (R07450)
   O2 + 6-Deoxocastasterone ⇌ H2O + 6alpha-Hydroxy-castasterone  (cytosol)

27. rxn11688 (R07792)
   3-epi-6-Deoxocathasterone ⇌ 6-Deoxotyphasterol  (cytosol)

28. R07790
   (22R,23R)-22,23-Dihydroxy-campest-4-en-3-one ⇌ 3-Dehydro-6-deoxoteasterone  (cytosol)

29. rxn11687 (R07791)
   22alpha-Hydroxy-5alpha-campestan-3-one ⇌ 3-Dehydro-6-deoxoteasterone  (cytosol)

30. Campesterol,NADPH:brassinosteroid C22alpha-hydroxylase (R07454)
   O2 + NADPH + Campestanol ⇌ H2O + NADP+ + 6-Deoxocathasterone  (cytosol)

31. R07788
   22alpha-Hydroxy-5alpha-campestan-3-one ⇌ 3-epi-6-Deoxocathasterone  (cytosol)

32. rxn07298 (R07466)
   5alpha-Campestan-3-one ⇌ Campestanol  (cytosol)

33. Campest-4-en-3-one,NADPH:brassinosteroid C22alpha-hydroxylase (R07452)
   O2 + NADPH + Campest-4-en-3-one ⇌ H2O + NADP+ + 22alpha-Hydroxy-campest-4-en-3-one  (cytosol)

34. 22alpha-Hydroxy-campesterol:3-oxosteroid (R07446)
   22alpha-Hydroxy-campesterol ⇌ 22alpha-Hydroxy-campest-4-en-3-one  (cytosol)

35. 22alpha-hydroxy-campest-4-en-3-one,NADPH:oxygen oxidoreductase (C-23-hydroxylating) (R07787)
   22alpha-Hydroxy-campest-4-en-3-one ⇌ (22R,23R)-22,23-Dihydroxy-campest-4-en-3-one  (cytosol)

36. R07789
   (22R,23R)-22,23-Dihydroxycampesterol ⇌ (22R,23R)-22,23-Dihydroxy-campest-4-en-3-one  (cytosol)

37. Campesterol,NADPH:brassinosteroid C22alpha-hydroxylase (R07445)
   O2 + NADPH + Campesterol ⇌ H2O + NADP+ + 22alpha-Hydroxy-campesterol  (cytosol)

38. 22alpha-hydroxy-campesterol,NADPH:oxygen oxidoreductase (C-23-hydroxylating) (R07786)
   22alpha-Hydroxy-campesterol ⇌ (22R,23R)-22,23-Dihydroxycampesterol  (cytosol)